One subsystem of Pseudomonas_aeruginosa_W45909_SEED_model (liaochen1988/Source_code_for_Pseudomonas_Metabolomics_Paper), a genome-scale metabolic model of Pseudomonas aeruginosa: 11 reactions and 18 genes.
The model file names no subsystems; reactions are grouped by the subsystem or pathway that their identifiers have in BiGG, VMH, KEGG or MetaCyc, so a group may be only a fragment of its pathway.

reaction | equation | compartment | EC | gene rule | PMID
Nicotinamide amidohydrolase | H2O + Nicotinamide => NH3 + Niacin | cytosol_0 | 3.5.1.19, 3.5.1.4 | fig|287.6636.peg.5702 | -
Nicotinate D ribonucleotide diphosphate phosphoribosyltransferase | PPi + Nicotinate ribonucleotide <=> PRPP + Niacin | cytosol_0 | 2.4.2.11 | fig|287.6636.peg.5703 or fig|287.6636.peg.5132 | -
Nicotinate nucleotide pyrophosphate phosphoribosyltransferase carboxylating | H+ + PRPP + Quinolinate => CO2 + PPi + Nicotinate ribonucleotide | cytosol_0 | 2.4.2.19 | fig|287.6636.peg.5284 or fig|287.6636.peg.6159 | -
ATP:nicotinamide-nucleotide adenylyltransferase | ATP + Nicotinate ribonucleotide <=> PPi + Deamido-NAD | cytosol_0 | 2.7.7.1, 2.7.7.18 | (fig|287.6636.peg.977 or fig|287.6636.peg.5701) or (fig|287.6636.peg.6321 or fig|287.6636.peg.3054 or fig|287.6636.peg.1551) or (fig|287.6636.peg.977 or fig|287.6636.peg.5701) | -
deamido NAD ammonia ligase AMP forming | ATP + NH3 + Deamido-NAD => NAD + PPi + AMP + 2 H+ | cytosol_0 | 6.3.1.5, 6.3.5.1 | fig|287.6636.peg.5704 | -
NADPH:NAD+ oxidoreductase (B-specific) | NAD + NADPH <=> NADH + NADP | cytosol_0 | 1.6.1.1, 1.6.1.2, 1.6.1.3 | fig|287.6636.peg.2108 or fig|287.6636.peg.212 | -
ATP:N-ribosylnicotinamide 5'-phosphotransferase | ATP + N-Ribosylnicotinamide <=> ADP + H+ + Nicotinamide ribonucleotide | cytosol_0 | 2.7.1.22 | fig|287.6636.peg.3380 or fig|287.6636.peg.5323 | -
ATP:nicotinamide-nucleotide adenylyltransferase | ATP + Nicotinamide ribonucleotide <=> NAD + PPi | cytosol_0 | 2.7.7.1, 2.7.7.18 | (fig|287.6636.peg.6321 or fig|287.6636.peg.3054 or fig|287.6636.peg.1551) or (fig|287.6636.peg.5701 or fig|287.6636.peg.977) | -
ATP:NAD+ 2'-phosphotransferase | ATP + NAD <=> NADP + ADP + H+ | cytosol_0 | 2.7.1.23 | fig|287.6636.peg.2005 | -
L aspartate oxygen oxidoreductase | O2 + L-Aspartate => H2O2 + H+ + Iminoaspartate | cytosol_0 | 1.4.3.16 | fig|287.6636.peg.4816 | -
glycerone phosphate iminosuccinate alkyltransferase cyclizing | Glycerone-phosphate + Iminoaspartate => 2 H2O + Phosphate + Quinolinate | cytosol_0 | 2.5.1.72 | fig|287.6636.peg.4392 | -

Genes: fig|287.6636.peg.4392, fig|287.6636.peg.5284, fig|287.6636.peg.6159, fig|287.6636.peg.5702, fig|287.6636.peg.977, fig|287.6636.peg.5701, fig|287.6636.peg.6321, fig|287.6636.peg.3054, fig|287.6636.peg.1551, fig|287.6636.peg.2108, fig|287.6636.peg.212, fig|287.6636.peg.5703, fig|287.6636.peg.5132, fig|287.6636.peg.3380, fig|287.6636.peg.5323, fig|287.6636.peg.2005, fig|287.6636.peg.4816, fig|287.6636.peg.5704

Subsystem: Nicotinate and nicotinamide metabolism